One subsystem of KBase model GCF_000027305.1, a genome-scale metabolic model of Haemophilus influenzae Rd KW20: 16 reactions and 17 genes.
The model file names no subsystems; reactions are grouped by the subsystem or pathway that their identifiers have in BiGG, VMH, KEGG or MetaCyc, so a group may be only a fragment of its pathway.

1. ATP:oxaloacetate carboxy-lyase (transphosphorylating;phosphoenolpyruvate-forming), EC 4.1.1.49
   ATP + Oxaloacetate -> ADP + CO2 + Phosphoenolpyruvate  (cytosol)
   Genes: HI0809

2. ATP:pyruvate 2-O-phosphotransferase, EC 2.7.1.40
   ATP + Pyruvate <-> ADP + Phosphoenolpyruvate + H+  (cytosol)
   Genes: HI1573

3. 2-phospho-D-glycerate hydro-lyase (phosphoenolpyruvate-forming), EC 4.2.1.11
   2-Phospho-D-glycerate <-> H2O + Phosphoenolpyruvate  (cytosol)
   Genes: HI0932

4. D-Glyceraldehyde-3-phosphate:NAD+ oxidoreductase(phosphorylating), EC 1.2.1.12, 1.2.1.59
   NAD + Phosphate + Glyceraldehyde3-phosphate <-> NADH + H+ + 1,3-Bisphospho-D-glycerate  (cytosol)
   Genes: HI0001

5. ATP:3-phospho-D-glycerate 1-phosphotransferase, EC 2.7.2.3
   ATP + 3-Phosphoglycerate <-> ADP + 1,3-Bisphospho-D-glycerate  (cytosol)
   Genes: HI0525

6. (S)-Lactate:NAD+ oxidoreductase, EC 1.1.1.27
   NAD + L-Lactate <-> NADH + Pyruvate + H+  (cytosol)
   Genes: HI1739.1

7. pyruvate:thiamin diphosphate acetaldehydetransferase (decarboxylating), EC 1.2.4.1, 2.2.1.6, 4.1.1.1
   Pyruvate + TPP + H+ -> CO2 + 2-Hydroxyethyl-ThPP  (cytosol)
   Genes: (HI0737 and HI1584 and HI1585) or HI1233

8. 2-(alpha-Hydroxyethyl)thiamine diphosphate:lipoamide, EC 1.2.4.1
   Lipoamide + 2-Hydroxyethyl-ThPP <-> TPP + S-Acetyldihydrolipoamide  (cytosol)
   Genes: HI1233

9. acetyl-CoA:enzyme N6-(dihydrolipoyl)lysine S-acetyltransferase, EC 2.3.1.12
   Acetyl-CoA + Dihydrolipoamide <-> CoA + S-Acetyldihydrolipoamide  (cytosol)
   Genes: HI1232

10. D-glyceraldehyde-3-phosphate aldose-ketose-isomerase, EC 5.3.1.1
   Glyceraldehyde3-phosphate <-> Glycerone-phosphate  (cytosol)
   Genes: HI0678

11. glycogen synthase (ADPGlc), EC 2.4.1.21
   ADPglucose + glycogen(n-1) <-> ADP + Glycogen  (cytosol)
   Genes: HI1360

12. 2-Phospho-D-glycerate 2,3-phosphomutase, EC 5.4.2.1, 5.4.2.11, 5.4.2.12
   2-Phospho-D-glycerate <-> 3-Phosphoglycerate  (cytosol)
   Genes: HI0757

13. alpha-D-Glucose 6-phosphate ketol-isomerase, EC 5.1.3.15, 5.3.1.9
   D-glucose-6-phosphate <-> beta-D-Glucose 6-phosphate  (cytosol)
   Genes: HI1576

14. beta-D-Glucose 6-phosphate ketol-isomerase, EC 5.3.1.9
   beta-D-Glucose 6-phosphate <-> D-fructose-6-phosphate  (cytosol)
   Genes: HI1576

15. D-glucose 1-epimerase, EC 5.1.3.3
   D-Glucose <-> beta-D-Glucose  (cytosol)
   Genes: HI0818 and HI1317

16. alpha-D-Glucose 1-phosphate 1,6-phosphomutase, EC 5.4.2.2, 5.4.2.5
   D-glucose-6-phosphate -> Glucose-1-phosphate  (cytosol)

Genes: HI0809, HI1233, HI1573, HI0001, HI1576, HI1739.1, HI0678, HI1360, HI1232, HI0525, HI0757, HI0737, HI1584, HI1585, HI0932, HI0818, HI1317

Subsystem: Glycolysis / Gluconeogenesis